AGORA2 Escherichia coli DEC3A: Tyrosine metabolism
Organism: Escherichia coli DEC3A
9 reactions and 15 genes.

1. 3, 4-Dihydroxyphenylethyleneglycol:NAD+ Oxidoreductase (34DHOXPEGOX), EC 1.1.1.1
   3,4-Dihydroxymandelaldehyde + H+ + NADH ⇌ 3,4-Dihydroxyphenylethyleneglycol + NAD+  (cytosol)
   Genes: BD49_RS23415 or BD49_RS04490 or BD49_RS16960 or BD49_RS22420 or BD49_RS01585

2. Gentisate:oxygen 1,2-oxidoreductase (decyclizing) (GNSTOR)
   2,5-dihydroxybenzoate + O2 ⇌ H+ + Maleylpyruvate  (cytosol)
   Genes: WP_000131688.1 or BD49_RS11585

3. 3-Maleylpyruvate cis-trans-isomerase (MPTI)
   Maleylpyruvate ⇌ 3-Fumarylpyruvate  (cytosol)
   Genes: WP_000861334.1

4. Arogenate dehydrogenase (NAD+) (L_AROND), EC 1.3.1.43
   L-Arogenate + NAD+ ⇌ CO2 + NADH + L-tyrosine  (cytosol)
   Genes: 868143.3.2673_10_23.peg

5. 2-iminoacetate synthase (2IMZS)
   S-Adenosyl-L-methionine + NADPH + L-tyrosine ⇌ 5-Deoxyadenosine + H+ + Iminoglycine + L-methionine + NADP+ + p-Cresol  (cytosol)
   Genes: 868143.3.4145.peg

6. Tyrosine Transaminase (TYRTA), EC 2.6.1.1, 2.6.1.5, 2.6.1.57, 2.6.1.9
   2-Oxoglutarate + L-tyrosine ⇌ 3-(4-hydroxyphenyl)pyruvate + L-glutamate  (cytosol)
   Genes: 868143.3.1064_16_21.peg or 868143.3.1064_16_21.peg or 868143.3.2763_20.peg or 868143.3.4943_16.peg

7. 4-Hydroxyphenylpyruvate:oxygen oxidoreductase (decarboxylating) (34HPPORdc)
   2 3-(4-hydroxyphenyl)pyruvate + O2 → 2 4-hydroxyphenylacetate + 2 CO2  (cytosol)
   Genes: WP_000815358.1

8. prephenate dehydrogenase (PPND), EC 1.3.1.12
   NAD+ + Prephenate → 3-(4-hydroxyphenyl)pyruvate + CO2 + NADH  (cytosol)
   Genes: 868143.3.2673_10_23.peg

9. PrephenateNADP+ oxidoreductase(decarboxylating) (PPND2), EC 1.3.1.13
   NADP+ + Prephenate → 3-(4-hydroxyphenyl)pyruvate + CO2 + NADPH  (cytosol)
   Genes: BD49_RS12840

Genes: 868143.3.4145.peg, BD49_RS23415, BD49_RS04490, BD49_RS16960, BD49_RS22420, BD49_RS01585, WP_000815358.1, WP_000131688.1, BD49_RS11585, 868143.3.2673_10_23.peg, WP_000861334.1, BD49_RS12840, 868143.3.1064_16_21.peg, 868143.3.2763_20.peg, 868143.3.4943_16.peg